SRR9219925.asm1 (Gibbons-Lab/2021_microbiome_course_data): Pentose and glucuronate interconversions
Organism: an organism or community that the file does not name
3 reactions and 3 genes.
The model file names no subsystems; reactions are grouped by the subsystem or pathway that their identifiers have in BiGG, VMH, KEGG or MetaCyc, so a group may be only a fragment of its pathway.

1. Alpha-N-arabinofuranosidase
   Alpha-L-Arabinan (3 subunits) + 2 H2O → 3 L-Arabinose  (extracellular space)
   Genes: k141_854_23

2. Arabinose reductase, EC 1.1.1.2, 1.1.1.21
   L-Arabinose + H+ + NADPH → L Arabinitol + NADP+  (cytosol)
   Genes: k141_624_36

3. D-ribulokinase (D-ribulose), EC 2.7.1.16, 2.7.1.47
   ATP + D-Ribulose → ADP + H+ + D-Ribulose 5-phosphate  (cytosol)
   Genes: k141_351_36

Genes: k141_854_23, k141_624_36, k141_351_36